One subsystem of 16bestgem Phytophthora infestans, a genome-scale metabolic model of Phytophthora infestans: 3 reactions and 8 genes.

1. 1-Deoxy-D-xylulose-5-phosphate pyruvate-lyase (carboxylating)
   H+ + pyruvate + D-glyceraldehyde 3-phosphate → 1-deoxy-D-xylulose 5-phosphate + CO2  (cytosol)
   Genes: PITG_11310T0 and PITG_20507T0

2. Isopentenyl-diphosphate delta3-delta2-isomerase
   3-methylbut-3-en-1-yl diphosphate ⇌ prenyl diphosphate  (cytosol)
   Genes: (PITG_16665T0) or (PITG_07637T0 and PITG_14668T0)

3. RXN-15878
   2-C-methyl-D-erythritol-2,4-cyclodiphosphate + a reduced flavodoxin → (E)-4-hydroxy-3-methylbut-2-en-1-yl diphosphate + an oxidized flavodoxin + H2O + H+  (cytosol)
   Genes: PITG_02902T0 and PITG_02899T0 and PITG_02901T0

Subsystem: methylerythritol phosphate pathway I